566551.12 (emmamglass/ProbioticsAndWomensHealth): Starch and sucrose metabolism
Organism: Cedecea davisae DSM 4568
18 reactions and 42 genes.
The model file names no subsystems; reactions are grouped by the subsystem or pathway that their identifiers have in BiGG, VMH, KEGG or MetaCyc, so a group may be only a fragment of its pathway.
Gene identifiers with a prefix, such as cnt:JT31_13830, appear to be sequence matches in KEGG and can belong to other species.

1. 1,4-alpha-D-Glucan:orthophosphate alpha-D-glucosyltransferase, EC 2.4.1.1
   Glucose-1-phosphate + Amylose ⇌ Starch + Phosphate  (cytosol)
   Genes: cnt:JT31_13830 or clap:NCTC11466_00148 or cnt:JT31_13795 or pfu:PF1108 or cen:LH86_03875

2. maltose glucohydrolase, EC 3.2.1.20
   Maltose + H2O ⇌ 2 ALPHA-D-GLUCOSE  (cytosol)
   Genes: laci:CW733_16145 or cnt:JT31_19985 or cem:LH23_10070 or sna:Snas_3307

3. R06088, EC 3.2.1.20, 3.2.1.26, 3.2.1.48
   H2O + Sucrose ⇌ FRUCTOSE + ALPHA-D-GLUCOSE  (cytosol)
   Genes: laci:CW733_16145 or cnt:JT31_19985 or cem:LH23_10070 or cnt:JT31_01025 or sna:Snas_3307 or kpj:N559_3834 or cnt:JT31_18075

4. Alpha,Alpha-Trehalose-6-Phosphate Phosphoglucohydrolase, EC 3.2.1.122
   H2O + Trehalose 6-phosphate ⇌ ALPHA-D-GLUCOSE + 6-O-phosphonato-alpha-D-glucopyranose  (cytosol)
   Genes: cem:LH23_02685 or bage:BADSM9389_10830 or cen:LH86_04540

5. Maltose-6'-phosphate 6-phosphoglucohydrolase, EC 3.2.1.122
   H2O + maltose-6-phosphate ⇌ ALPHA-D-GLUCOSE + 6-O-phosphonato-alpha-D-glucopyranose  (cytosol)
   Genes: bage:BADSM9389_10830 or cen:LH86_04540

6. Udpglucose:D-Glucose-6-Phosphate 1-Alpha-D-Glucosyltransferase, Nucleus, EC 2.4.1.15
   UDP-glucose + 6-O-phosphonato-alpha-D-glucopyranose ⇌ Trehalose 6-phosphate + UDP  (cytosol)
   Genes: clap:NCTC11466_03163

7. rxn11965, EC 2.7.1.69
   TRHL + Protein N-pros-phosphohistidine ⇌ Trehalose 6-phosphate + Protein histidine  (cytosol)
   Genes: cnt:JT31_15020 or cem:LH23_22310 or emx:FKV68_23350

8. R06212, EC 2.7.1.69
   Sucrose + Protein N-pros-phosphohistidine ⇌ 6-Phosphosucrose + Protein histidine  (cytosol)
   Genes: blab:EYS05_06370 or ceu:A7L45_02215 or cen:LH86_16040 or srat:FY406_04690

9. Sucrose-Phosphatase, EC 3.1.3.24
   H2O + 6-Phosphosucrose → Phosphate + Sucrose  (cytosol)
   Genes: nwr:E3U44_09995

10. Beta-Fructofuranosidase, EC 3.2.1.26
   H2O + 6-Phosphosucrose ⇌ D-glucose-6-phosphate + D-Fructose  (cytosol)
   Genes: cnt:JT31_01025 or kpj:N559_3834 or cnt:JT31_18075

11. Protein-N(pai)-phosphohistidine:sugar N(pai)-phosphotransferase, EC 2.7.1.69
   Maltose + Protein N-pros-phosphohistidine ⇌ maltose-6-phosphate + Protein histidine  (cytosol)
   Genes: buf:D8682_21550 or cem:LH23_22310 or cen:LH86_04545 or clap:NCTC11466_02542 or emx:FKV68_23350

12. Hexokinase, EC 2.7.1.1, 2.7.1.4
   ATP + FRUCTOSE ⇌ ADP + H+ + 6-O-phosphonato-beta-D-fructofuranose  (cytosol)
   Genes: kmi:VW41_11300 or cnt:JT31_07670

13. Alpha,Alpha-Trehalase (Vacuolar), EC 3.2.1.28
   TRHL + H2O ⇌ 2 D-Glucose  (cytosol)
   Genes: cen:LH86_17610

14. D-Glucoside glucohydrolase, EC 3.2.1.21
   D-Glucoside + H2O ⇌ ROH + D-Glucose  (cytosol)
   Genes: cro:ROD_13571 or now:GBF35_11770 or clap:NCTC11466_03165 or noa:BKM31_32915 or mfol:DXT68_14260

15. beta-D-Glucose 1-phosphate 1,6-phosphomutase, EC 5.4.2.6
   beta-D-Glucose 1-phosphate ⇌ beta-D-Glucose 6-phosphate  (cytosol)
   Genes: nib:GU926_04085 or lef:LJPFL01_3464 or gym:GYMC10_0476

16. Cellobiose Glucohydrolase, EC 3.2.1.21
   CELB + H2O ⇌ 2 beta-D-Glucose  (cytosol)
   Genes: cro:ROD_13571 or now:GBF35_11770 or clap:NCTC11466_03165 or noa:BKM31_32915 or mfol:DXT68_14260

17. Adenosine Diphosphate Glucose Pyrophosphorylase, EC 2.7.7.27
   ATP + Glucose-1-phosphate → ADPglucose + PPi  (cytosol)
   Genes: cem:LH23_03935

18. UDP glucuronic epimerase, EC 5.1.3.6
   UDPglucuronate ⇌ UDPgalacturonate  (cytosol)
   Genes: deo:CAY53_10930 or sgd:ELQ87_04890 or cts:Ctha_2482

Genes: cnt:JT31_13830, clap:NCTC11466_00148, cnt:JT31_13795, pfu:PF1108, cen:LH86_03875, laci:CW733_16145, cnt:JT31_19985, cem:LH23_10070, sna:Snas_3307, cnt:JT31_01025, kpj:N559_3834, cnt:JT31_18075, kmi:VW41_11300, cnt:JT31_07670, clap:NCTC11466_03163, blab:EYS05_06370, ceu:A7L45_02215, cen:LH86_16040, srat:FY406_04690, cen:LH86_17610, nib:GU926_04085, lef:LJPFL01_3464, gym:GYMC10_0476, cro:ROD_13571, now:GBF35_11770, clap:NCTC11466_03165, noa:BKM31_32915, mfol:DXT68_14260, nwr:E3U44_09995, cem:LH23_03935, deo:CAY53_10930, sgd:ELQ87_04890, cts:Ctha_2482, cnt:JT31_15020, cem:LH23_22310, emx:FKV68_23350, cem:LH23_02685, bage:BADSM9389_10830, cen:LH86_04540, buf:D8682_21550, cen:LH86_04545, clap:NCTC11466_02542